One subsystem of B_fragilis_HM_711 (behzadk/ParaGEM), a genome-scale metabolic model of an organism or community that the file does not name: 3 reactions and 2 genes.
The model file names no subsystems; reactions are grouped by the subsystem or pathway that their identifiers have in BiGG, VMH, KEGG or MetaCyc, so a group may be only a fragment of its pathway.

1. B-ketoacyl synthetase (octadecanoate), EC 2.3.1.41
   Acetyl-CoA + 23 H+ + 8 Malonyl-CoA + 16 NADPH → 8 CO2 + 9 CoA + 7 H2O + 16 NADP+ + Octadecanoate (n-C18:0)  (cytosol)
   Genes: EIY93929_1 and EIY94860_1

2. B-ketoacyl synthetase (n-C18:1)
   Acetyl-CoA + 22 H+ + 8 Malonyl-CoA + 15 NADPH → 8 CO2 + 9 CoA + 7 H2O + 15 NADP+ + Octadecenoate (n-C18:1)  (cytosol)
   Genes: EIY93929_1 and EIY94860_1

3. B-ketoacyl synthetase (n-C16:1)
   Acetyl-CoA + 19 H+ + 7 Malonyl-CoA + 13 NADPH → 7 CO2 + 8 CoA + 6 H2O + Hexadecenoate (n-C16:1) + 13 NADP+  (cytosol)
   Genes: EIY93929_1 and EIY94860_1

Subsystem: Fatty acid synthesis